# Metabolic pathways - Ectopseudomonas composti ODT-54 (part 2 of 3)
KEGG pathway ecop01100
Organism: Ectopseudomonas composti ODT-54
Genes are placed on KEGG's reference pathway by orthology. The organism may not use every step.
Only part of this genome's gene assignments is listed here.

Further reactions
* trans-Hexadec-2-enoyl-CoA <=> (S)-3-Hydroxyhexadecanoyl-CoA. (S)-3-Hydroxyhexadecanoyl-CoA <=> trans-Hexadec-2-enoyl-CoA + H2O (R04738, EC 4.2.1.17). Catalysed by 3-hydroxyacyl-CoA dehydrogenase / enoyl-CoA hydratase / 3-hydroxybutyryl-CoA epimerase / enoyl-CoA isomerase: fadB (L0Y47_08490).
* (S)-3-Hydroxyhexadecanoyl-CoA <=> 3-Oxopalmitoyl-CoA. (S)-3-Hydroxyhexadecanoyl-CoA + NAD+ <=> 3-Oxopalmitoyl-CoA + NADH + H+ (R04737, EC 1.1.1.35). Catalysed by 3-hydroxyacyl-CoA dehydrogenase / enoyl-CoA hydratase / 3-hydroxybutyryl-CoA epimerase / enoyl-CoA isomerase: fadB.
* trans-Tetradec-2-enoyl-CoA <=> (S)-3-Hydroxytetradecanoyl-CoA. (S)-3-Hydroxytetradecanoyl-CoA <=> trans-Tetradec-2-enoyl-CoA + H2O (R04740, EC 4.2.1.17). Catalysed by 3-hydroxyacyl-CoA dehydrogenase / enoyl-CoA hydratase / 3-hydroxybutyryl-CoA epimerase / enoyl-CoA isomerase: fadB.
* (S)-3-Hydroxytetradecanoyl-CoA <=> 3-Oxotetradecanoyl-CoA. (S)-3-Hydroxytetradecanoyl-CoA + NAD+ <=> 3-Oxotetradecanoyl-CoA + NADH (R04739, EC 1.1.1.35). Catalysed by 3-hydroxyacyl-CoA dehydrogenase / enoyl-CoA hydratase / 3-hydroxybutyryl-CoA epimerase / enoyl-CoA isomerase: fadB.
* 2-trans-Dodecenoyl-CoA <=> (S)-3-Hydroxydodecanoyl-CoA. (S)-3-Hydroxydodecanoyl-CoA <=> 2-trans-Dodecenoyl-CoA + H2O (R04170, EC 4.2.1.17). Catalysed by 3-hydroxyacyl-CoA dehydrogenase / enoyl-CoA hydratase / 3-hydroxybutyryl-CoA epimerase / enoyl-CoA isomerase: fadB.
* (S)-3-Hydroxydodecanoyl-CoA <=> 3-Oxododecanoyl-CoA. (S)-3-Hydroxydodecanoyl-CoA + NAD+ <=> 3-Oxododecanoyl-CoA + NADH + H+ (R04741, EC 1.1.1.35). Catalysed by 3-hydroxyacyl-CoA dehydrogenase / enoyl-CoA hydratase / 3-hydroxybutyryl-CoA epimerase / enoyl-CoA isomerase: fadB.
* trans-Dec-2-enoyl-CoA <=> (S)-Hydroxydecanoyl-CoA. (S)-Hydroxydecanoyl-CoA <=> trans-Dec-2-enoyl-CoA + H2O (R04744, EC 4.2.1.17). Catalysed by 3-hydroxyacyl-CoA dehydrogenase / enoyl-CoA hydratase / 3-hydroxybutyryl-CoA epimerase / enoyl-CoA isomerase: fadB.
* trans-Oct-2-enoyl-CoA <=> (S)-3-Hydroxyoctanoyl-CoA. (S)-3-Hydroxyoctanoyl-CoA <=> trans-Oct-2-enoyl-CoA + H2O (R04746, EC 4.2.1.17). Catalysed by 3-hydroxyacyl-CoA dehydrogenase / enoyl-CoA hydratase / 3-hydroxybutyryl-CoA epimerase / enoyl-CoA isomerase: fadB.
* (S)-3-Hydroxyoctanoyl-CoA <=> 3-Oxooctanoyl-CoA. (S)-3-Hydroxyoctanoyl-CoA + NAD+ <=> 3-Oxooctanoyl-CoA + NADH + H+ (R04745, EC 1.1.1.35). Catalysed by 3-hydroxyacyl-CoA dehydrogenase / enoyl-CoA hydratase / 3-hydroxybutyryl-CoA epimerase / enoyl-CoA isomerase: fadB.
* trans-Hex-2-enoyl-CoA <=> (S)-Hydroxyhexanoyl-CoA. (S)-Hydroxyhexanoyl-CoA <=> trans-Hex-2-enoyl-CoA + H2O (R04749, EC 4.2.1.17). Catalysed by 3-hydroxyacyl-CoA dehydrogenase / enoyl-CoA hydratase / 3-hydroxybutyryl-CoA epimerase / enoyl-CoA isomerase: fadB.
* (S)-Hydroxyhexanoyl-CoA <=> 3-Oxohexanoyl-CoA. (S)-Hydroxyhexanoyl-CoA + NAD+ <=> 3-Oxohexanoyl-CoA + NADH + H+ (R04748, EC 1.1.1.35). Catalysed by 3-hydroxyacyl-CoA dehydrogenase / enoyl-CoA hydratase / 3-hydroxybutyryl-CoA epimerase / enoyl-CoA isomerase: fadB.
* Crotonoyl-CoA <=> (S)-3-Hydroxybutanoyl-CoA. (S)-3-Hydroxybutanoyl-CoA <=> Crotonoyl-CoA + H2O (R03026, EC 4.2.1.17). Catalysed by 3-hydroxyacyl-CoA dehydrogenase / enoyl-CoA hydratase / 3-hydroxybutyryl-CoA epimerase / enoyl-CoA isomerase: fadB.
* (S)-3-Hydroxybutanoyl-CoA <=> Acetoacetyl-CoA. (S)-3-Hydroxybutanoyl-CoA + NAD+ <=> Acetoacetyl-CoA + NADH + H+ (R01975, EC 1.1.1.35). Catalysed by 3-hydroxyacyl-CoA dehydrogenase / enoyl-CoA hydratase / 3-hydroxybutyryl-CoA epimerase / enoyl-CoA isomerase: fadB.
* Acetyl-CoA <=> Malonyl-CoA. ATP + Acetyl-CoA + HCO3- <=> ADP + Orthophosphate + Malonyl-CoA (R00742, EC 6.4.1.2). Catalysed by acetyl-CoA carboxylase, biotin carboxylase subunit: accC (L0Y47_03955); acetyl-CoA carboxylase carboxyl transferase subunit beta: accD (L0Y47_10335).
* 3-Hydroxypropionyl-CoA <=> Propenoyl-CoA. 3-Hydroxypropionyl-CoA <=> Propenoyl-CoA + H2O (R03045, EC 4.2.1.17). Catalysed by 3-hydroxyacyl-CoA dehydrogenase / enoyl-CoA hydratase / 3-hydroxybutyryl-CoA epimerase / enoyl-CoA isomerase: fadB.
* Phosphoenolpyruvate <=> Oxaloacetate. Orthophosphate + Oxaloacetate <=> H2O + Phosphoenolpyruvate + CO2 (R00345, EC 4.1.1.31). Catalysed by phosphoenolpyruvate carboxylase: ppc (L0Y47_18590).
* Succinate <=> Succinyl-CoA. ATP + Succinate + CoA <=> ADP + Orthophosphate + Succinyl-CoA (R00405, EC 6.2.1.5). Catalysed by succinyl-CoA synthetase alpha subunit: sucD (L0Y47_11440); succinyl-CoA synthetase beta subunit: sucC (L0Y47_11435).
* 2-Oxoglutarate <=> L-Glutamate. L-Glutamate + NADP+ + H2O <=> 2-Oxoglutarate + Ammonia + NADPH + H+ (R00248, EC 1.4.1.13, 1.4.1.4). Catalysed by glutamate dehydrogenase (NADP+): gdhA (L0Y47_09675); glutamate synthase (NADPH) large chain: gltB (L0Y47_02850).
* D-Glyceraldehyde 3-phosphate <=> Glycerone phosphate (R01015, EC 5.3.1.1). Catalysed by triosephosphate isomerase (TIM): tpiA (L0Y47_20200).
* 7,8-Dihydroneopterin <=> 6-(Hydroxymethyl)-7,8-dihydropterin. 7,8-Dihydroneopterin <=> Glycolaldehyde + 6-(Hydroxymethyl)-7,8-dihydropterin (R03504, EC 4.1.2.25). Catalysed by 7,8-dihydroneopterin aldolase/epimerase/oxygenase: folB (L0Y47_22770).
* 6-(Hydroxymethyl)-7,8-dihydropterin <=> 6-Hydroxymethyl-7,8-dihydropterin diphosphate. ATP + 6-(Hydroxymethyl)-7,8-dihydropterin <=> AMP + 6-Hydroxymethyl-7,8-dihydropterin diphosphate (R03503, EC 2.7.6.3). Catalysed by 2-amino-4-hydroxy-6-hydroxymethyldihydropteridine diphosphokinase: folK (L0Y47_22765).
* 6-(Hydroxymethyl)-7,8-dihydropterin <=> Dihydropteroate. 6-(Hydroxymethyl)-7,8-dihydropterin + 4-Aminobenzoate <=> Dihydropteroate + H2O (R03066, EC 2.5.1.15). Catalysed by dihydropteroate synthase: folP (L0Y47_20210).
* 6-Hydroxymethyl-7,8-dihydropterin diphosphate <=> Dihydropteroate. 6-Hydroxymethyl-7,8-dihydropterin diphosphate + 4-Aminobenzoate <=> Diphosphate + Dihydropteroate (R03067, EC 2.5.1.15). Catalysed by dihydropteroate synthase: folP.
* S-Methyl-5-thio-D-ribose 1-phosphate <=> S-Methyl-5-thio-D-ribulose 1-phosphate (R04420, EC 5.3.1.23). Catalysed by methylthioribose-1-phosphate isomerase: mtnA (L0Y47_10065).
* Cobalt-sirohydrochlorin <=> Cobalt-factor III. Cobalt-sirohydrochlorin + S-Adenosyl-L-methionine <=> Cobalt-factor III + S-Adenosyl-L-homocysteine (R05808, EC 2.1.1.151). Catalysed by precorrin-2/cobalt-factor-2 C20-methyltransferase: L0Y47_25575.
* Cobalt-factor III <=> Cobalt-precorrin 4. S-Adenosyl-L-methionine + Cobalt-factor III + Reduced acceptor <=> S-Adenosyl-L-homocysteine + Cobalt-precorrin 4 + Acceptor (R11580, EC 2.1.1.272). Catalysed by cobalt-precorrin 5A hydrolase / cobalt-factor III methyltransferase / precorrin-3B C17-methyltransferase: cobJ (L0Y47_25580).
* Cobalt-precorrin 5A <=> Cobalt-precorrin 5B. Cobalt-precorrin 5A + H2O <=> Cobalt-precorrin 5B + Acetaldehyde (R07772, EC 3.7.1.12). Catalysed by cobalt-precorrin 5A hydrolase / cobalt-factor III methyltransferase / precorrin-3B C17-methyltransferase: cobJ.
* 5-Phospho-alpha-D-ribose 1-diphosphate + L-Glutamine <=> 5-Phosphoribosylamine. 5-Phosphoribosylamine + Diphosphate + L-Glutamate <=> L-Glutamine + 5-Phospho-alpha-D-ribose 1-diphosphate + H2O (R01072, EC 2.4.2.14). Catalysed by amidophosphoribosyltransferase: purF (L0Y47_10355).
* 5'-Phosphoribosyl-N-formylglycinamide <=> 2-(Formamido)-N1-(5'-phosphoribosyl)acetamidine. ATP + 5'-Phosphoribosyl-N-formylglycinamide + L-Glutamine + H2O <=> ADP + Orthophosphate + 2-(Formamido)-N1-(5'-phosphoribosyl)acetamidine + L-Glutamate (R04463, EC 6.3.5.3). Catalysed by phosphoribosylformylglycinamidine synthase: purL (L0Y47_18885).
* 2-(Formamido)-N1-(5'-phosphoribosyl)acetamidine <=> Aminoimidazole ribotide. ATP + 2-(Formamido)-N1-(5'-phosphoribosyl)acetamidine <=> ADP + Orthophosphate + Aminoimidazole ribotide (R04208, EC 6.3.3.1). Catalysed by phosphoribosylformylglycinamidine cyclo-ligase: purM (L0Y47_16440).
* 1-(5'-Phosphoribosyl)-5-amino-4-imidazolecarboxamide <=> 1-(5'-Phosphoribosyl)-5-formamido-4-imidazolecarboxamide. 10-Formyltetrahydrofolate + 1-(5'-Phosphoribosyl)-5-amino-4-imidazolecarboxamide <=> Tetrahydrofolate + 1-(5'-Phosphoribosyl)-5-formamido-4-imidazolecarboxamide (R04560, EC 2.1.2.3). Catalysed by phosphoribosylaminoimidazolecarboxamide formyltransferase / IMP cyclohydrolase: purH (L0Y47_03930).
* 1-(5'-Phosphoribosyl)-5-formamido-4-imidazolecarboxamide <=> IMP. IMP + H2O <=> 1-(5'-Phosphoribosyl)-5-formamido-4-imidazolecarboxamide (R01127, EC 3.5.4.10). Catalysed by phosphoribosylaminoimidazolecarboxamide formyltransferase / IMP cyclohydrolase: purH.
* trans-Anhydromevalonate 5-phosphate <=> Isopentenyl phosphate. trans-Anhydromevalonate 5-phosphate <=> Isopentenyl phosphate + CO2 (R12895, EC 4.1.1.126). Catalysed by flavin prenyltransferase: ubiX (L0Y47_21300).
* Pyruvate <=> (S)-2-Acetolactate. (S)-2-Acetolactate + CO2 <=> 2 Pyruvate (R00226, EC 2.2.1.6). Catalysed by acetolactate synthase I/II/III large subunit: L0Y47_19965; acetolactate synthase I/III small subunit: ilvN (L0Y47_19960).
* 2-Oxobutanoate <=> (S)-2-Aceto-2-hydroxybutanoate. Pyruvate + 2-Oxobutanoate <=> (S)-2-Aceto-2-hydroxybutanoate + CO2 (R08648, EC 2.2.1.6). Catalysed by acetolactate synthase I/II/III large subunit: L0Y47_19965; acetolactate synthase I/III small subunit: ilvN.
* Phosphoenolpyruvate <=> Pyruvate. ATP + Pyruvate <=> ADP + Phosphoenolpyruvate (R00200, EC 2.7.1.40). Catalysed by pyruvate kinase: pyk (L0Y47_15325), pyk (L0Y47_17770).
* Precorrin 2 <=> Precorrin 3A. S-Adenosyl-L-methionine + Precorrin 2 <=> S-Adenosyl-L-homocysteine + Precorrin 3A + H+ (R03948, EC 2.1.1.130). Catalysed by precorrin-2/cobalt-factor-2 C20-methyltransferase: L0Y47_25575.
* Precorrin 3B <=> Precorrin 4. S-Adenosyl-L-methionine + Precorrin 3B <=> S-Adenosyl-L-homocysteine + Precorrin 4 (R05180, EC 2.1.1.131). Catalysed by cobalt-precorrin 5A hydrolase / cobalt-factor III methyltransferase / precorrin-3B C17-methyltransferase: cobJ.
* 3-(Imidazol-4-yl)-2-oxopropyl phosphate <=> L-Histidinol phosphate. L-Histidinol phosphate + 2-Oxoglutarate <=> 3-(Imidazol-4-yl)-2-oxopropyl phosphate + L-Glutamate (R03243, EC 2.6.1.9). Catalysed by histidinol-phosphate aminotransferase: hisC (L0Y47_04940), hisC (L0Y47_10090).
* L-Histidinol <=> L-Histidinal. L-Histidinol + NAD+ <=> L-Histidinal + NADH + H+ (R03012, EC 1.1.1.23). Catalysed by histidinol dehydrogenase: hisD (L0Y47_04935).
* L-Histidinal <=> L-Histidine. L-Histidinal + H2O + NAD+ <=> L-Histidine + NADH + H+ (R01163, EC 1.1.1.23). Catalysed by histidinol dehydrogenase: hisD.
* UDP-N-acetyl-alpha-D-glucosamine <=> UDP-3-O-(3-hydroxytetradecanoyl)-N-acetylglucosamine. (3R)-3-Hydroxytetradecanoyl-[acyl-carrier protein] + UDP-N-acetyl-alpha-D-glucosamine <=> Acyl-carrier protein + UDP-3-O-(3-hydroxytetradecanoyl)-N-acetylglucosamine (R04567, EC 2.3.1.129). Catalysed by UDP-N-acetylglucosamine acyltransferase: lpxA (L0Y47_16665).
* UDP-3-O-(3-hydroxytetradecanoyl)-N-acetylglucosamine <=> UDP-3-O-(3-hydroxytetradecanoyl)-D-glucosamine. UDP-3-O-(3-hydroxytetradecanoyl)-N-acetylglucosamine + H2O <=> UDP-3-O-(3-hydroxytetradecanoyl)-D-glucosamine + Acetate (R04587, EC 3.5.1.108). Catalysed by UDP-3-O-[3-hydroxymyristoyl] N-acetylglucosamine deacetylase: lpxC (L0Y47_05145).
* UDP-2,3-bis(3-hydroxytetradecanoyl)glucosamine + Lipid X <=> Lipid A disaccharide. UDP-2,3-bis(3-hydroxytetradecanoyl)glucosamine + Lipid X <=> UDP + Lipid A disaccharide (R04606, EC 2.4.1.182). Catalysed by lipid-A-disaccharide synthase: lpxB (L0Y47_16660).
* Lipid A disaccharide <=> 2,3,2'3'-Tetrakis(3-hydroxytetradecanoyl)-D-glucosaminyl-1,6-beta-D-glucosamine 1,4'-bisphosphate. ATP + Lipid A disaccharide <=> ADP + 2,3,2'3'-Tetrakis(3-hydroxytetradecanoyl)-D-glucosaminyl-1,6-beta-D-glucosamine 1,4'-bisphosphate (R04657, EC 2.7.1.130). Catalysed by tetraacyldisaccharide 4'-kinase: lpxK (L0Y47_08660).
* Glycolate + Oxygen <=> Glyoxylate + Hydrogen peroxide (R00475, EC 1.1.3.15). Catalysed by glycolate dehydrogenase FAD-linked subunit: glcD (L0Y47_00945).
* Malonyl-[acp] methyl ester <=> 3-Ketoglutaryl-[acp] methyl ester. Malonyl-[acp] methyl ester + Malonyl-[acyl-carrier protein] <=> 3-Ketoglutaryl-[acp] methyl ester + CO2 + Acyl-carrier protein (R10115, EC 2.3.1.41). Catalysed by 3-oxoacyl-[acyl-carrier-protein] synthase I: fabB.
* Enoylglutaryl-[acp] methyl ester <=> Glutaryl-[acp] methyl ester. Enoylglutaryl-[acp] methyl ester + NADPH + H+ <=> Glutaryl-[acp] methyl ester + NADP+ (R10118, EC 1.3.1.10). Catalysed by enoyl-[acyl-carrier protein] reductase I: fabI.
* Glutaryl-[acp] methyl ester <=> 3-Ketopimeloyl-[acp] methyl ester. Glutaryl-[acp] methyl ester + Malonyl-[acyl-carrier protein] <=> 3-Ketopimeloyl-[acp] methyl ester + CO2 + Acyl-carrier protein (R10119, EC 2.3.1.41). Catalysed by 3-oxoacyl-[acyl-carrier-protein] synthase I: fabB.
* Enoylpimeloyl-[acp] methyl ester <=> Pimeloyl-[acyl-carrier protein] methyl ester. Enoylpimeloyl-[acp] methyl ester + NADPH + H+ <=> Pimeloyl-[acyl-carrier protein] methyl ester + NADP+ (R10122, EC 1.3.1.10). Catalysed by enoyl-[acyl-carrier protein] reductase I: fabI.
* GTP <=> 2,5-Diamino-6-(5-phospho-D-ribosylamino)pyrimidin-4(3H)-one. GTP + 4 H2O <=> Formate + 2,5-Diamino-6-(5-phospho-D-ribosylamino)pyrimidin-4(3H)-one + 2 Orthophosphate (R00425, EC 3.5.4.25). Catalysed by GTP cyclohydrolase II: ribA (L0Y47_22075); 3,4-dihydroxy 2-butanone 4-phosphate synthase / GTP cyclohydrolase II: ribB (L0Y47_22110).
* D-Ribulose 5-phosphate <=> L-3,4-Dihydroxybutan-2-one 4-phosphate. D-Ribulose 5-phosphate <=> L-3,4-Dihydroxybutan-2-one 4-phosphate + Formate (R07281, EC 4.1.99.12). Catalysed by 3,4-dihydroxy 2-butanone 4-phosphate synthase / GTP cyclohydrolase II: ribB.
* Thiamin monophosphate <=> Thiamin diphosphate. ATP + Thiamin monophosphate <=> ADP + Thiamin diphosphate (R00617, EC 2.7.4.16). Catalysed by thiamine-monophosphate kinase: thiL (L0Y47_22095).
* 4-Hydroxy-3-polyprenylbenzoate <=> 2-Polyprenylphenol. 2-Polyprenylphenol + CO2 <=> 4-Hydroxy-3-polyprenylbenzoate (R04985, EC 4.1.1.98). Catalysed by flavin prenyltransferase: ubiX.
* 2-Polyprenyl-6-hydroxyphenol <=> 2-Polyprenyl-6-methoxyphenol. 2-Polyprenyl-6-hydroxyphenol + S-Adenosyl-L-methionine <=> 2-Polyprenyl-6-methoxyphenol + S-Adenosyl-L-homocysteine (R08769, EC 2.1.1.222). Catalysed by 2-polyprenyl-6-hydroxyphenyl methylase / 3-demethylubiquinone-9 3-methyltransferase: ubiG (L0Y47_10055).
* 3-Demethylubiquinol <=> Ubiquinol. S-Adenosyl-L-methionine + 3-Demethylubiquinol <=> S-Adenosyl-L-homocysteine + Ubiquinol (R12657, EC 2.1.1.64). Catalysed by 2-polyprenyl-6-hydroxyphenyl methylase / 3-demethylubiquinone-9 3-methyltransferase: ubiG.
* D-Xylulose <=> D-Xylulose 5-phosphate. ATP + D-Xylulose <=> ADP + D-Xylulose 5-phosphate (R01639, EC 2.7.1.17). Catalysed by xylulokinase: xylB (L0Y47_25120).
* L-Homoserine <=> O-Phospho-L-homoserine. ATP + L-Homoserine <=> ADP + O-Phospho-L-homoserine (R01771, EC 2.7.1.39). Catalysed by phosphoserine / homoserine phosphotransferase: thrH.
* L-Homocysteine <=> L-Methionine. 5-Methyltetrahydropteroyltri-L-glutamate + L-Homocysteine <=> Tetrahydropteroyltri-L-glutamate + L-Methionine (R04405, EC 2.1.1.14). Catalysed by 5-methyltetrahydropteroyltriglutamate--homocysteine methyltransferase: metE (L0Y47_15940).
* Adenosyl cobinamide <=> Adenosyl cobinamide phosphate. Adenosyl cobinamide + ATP <=> Adenosyl cobinamide phosphate + ADP (R05221, EC 2.7.1.156). Catalysed by adenosylcobinamide kinase / adenosylcobinamide-phosphate guanylyltransferase: cobU (L0Y47_09605).
* Adenosyl cobinamide <=> Adenosyl cobinamide phosphate. Adenosyl cobinamide + GTP <=> Adenosyl cobinamide phosphate + GDP (R06558, EC 2.7.1.156). Catalysed by adenosylcobinamide kinase / adenosylcobinamide-phosphate guanylyltransferase: cobU.
* Adenosyl cobinamide phosphate <=> Adenosine-GDP-cobinamide. Adenosyl cobinamide phosphate + GTP <=> Adenosine-GDP-cobinamide + Diphosphate (R05222, EC 2.7.7.62). Catalysed by adenosylcobinamide kinase / adenosylcobinamide-phosphate guanylyltransferase: cobU.
* 5-Carboxy-2-pentenoyl-CoA <=> (3S)-3-Hydroxyadipyl-CoA. 5-Carboxy-2-pentenoyl-CoA + H2O <=> (3S)-3-Hydroxyadipyl-CoA (R06942, EC 4.2.1.17). Catalysed by 3-hydroxyacyl-CoA dehydrogenase / enoyl-CoA hydratase / 3-hydroxybutyryl-CoA epimerase / enoyl-CoA isomerase: fadB.
* (3S)-3-Hydroxyadipyl-CoA <=> 3-Oxoadipyl-CoA. (3S)-3-Hydroxyadipyl-CoA + NAD+ <=> 3-Oxoadipyl-CoA + NADH + H+ (R06941, EC 1.1.1.35). Catalysed by 3-hydroxyacyl-CoA dehydrogenase / enoyl-CoA hydratase / 3-hydroxybutyryl-CoA epimerase / enoyl-CoA isomerase: fadB.
* Enzyme N6-(dihydrolipoyl)lysine <=> Enzyme N6-(lipoyl)lysine. Enzyme N6-(dihydrolipoyl)lysine + NAD+ <=> Enzyme N6-(lipoyl)lysine + NADH + H+ (R07618, EC 1.8.1.4). Catalysed by dihydrolipoyl dehydrogenase: lpdA.
* 1-Deoxy-D-xylulose 5-phosphate <=> 2-C-Methyl-D-erythritol 4-phosphate. 2-C-Methyl-D-erythritol 4-phosphate + NADP+ <=> 1-Deoxy-D-xylulose 5-phosphate + NADPH + H+ (R05688, EC 1.1.1.267). Catalysed by 1-deoxy-D-xylulose-5-phosphate reductoisomerase: ispC (L0Y47_16695).
* 2-C-Methyl-D-erythritol 2,4-cyclodiphosphate <=> 1-Hydroxy-2-methyl-2-butenyl 4-diphosphate. 2-C-Methyl-D-erythritol 2,4-cyclodiphosphate + 2 Reduced ferredoxin <=> 1-Hydroxy-2-methyl-2-butenyl 4-diphosphate + H2O + 2 Oxidized ferredoxin (R08689, EC 1.17.7.1). Catalysed by (E)-4-hydroxy-3-methylbut-2-enyl-diphosphate synthase: ispG (L0Y47_19390).
* 2-C-Methyl-D-erythritol 2,4-cyclodiphosphate <=> 1-Hydroxy-2-methyl-2-butenyl 4-diphosphate. 1-Hydroxy-2-methyl-2-butenyl 4-diphosphate + H2O + Oxidized flavodoxin <=> 2-C-Methyl-D-erythritol 2,4-cyclodiphosphate + Reduced flavodoxin (R10859, EC 1.17.7.3). Catalysed by (E)-4-hydroxy-3-methylbut-2-enyl-diphosphate synthase: ispG.
* N-(L-Arginino)succinate <=> L-Arginine + Fumarate. N-(L-Arginino)succinate <=> Fumarate + L-Arginine (R01086, EC 4.3.2.1). Catalysed by argininosuccinate lyase: argH (L0Y47_01595).
* Pantetheine 4'-phosphate <=> Dephospho-CoA. ATP + Pantetheine 4'-phosphate <=> Diphosphate + Dephospho-CoA (R03035, EC 2.7.7.3). Catalysed by pantetheine-phosphate adenylyltransferase: coaD (L0Y47_23495).
* 7,8-Dihydroneopterin 3'-triphosphate <=> 6-Carboxy-5,6,7,8-tetrahydropterin. 7,8-Dihydroneopterin 3'-triphosphate + H2O <=> 6-Carboxy-5,6,7,8-tetrahydropterin + Acetaldehyde + Triphosphate (R09959, EC 4.1.2.50). Catalysed by 6-pyruvoyltetrahydropterin/6-carboxytetrahydropterin synthase: queD (L0Y47_13985).
* 7-Carboxy-7-carbaguanine <=> 7-Cyano-7-carbaguanine. 2 ATP + Ammonia + 7-Carboxy-7-carbaguanine <=> 2 AMP + 2 Diphosphate + 7-Cyano-7-carbaguanine (R09978, EC 6.3.4.20). Catalysed by 7-cyano-7-deazaguanine synthase: queC (L0Y47_06830).
* 2-Dehydro-3-deoxy-D-arabino-heptonate 7-phosphate <=> 3-Dehydroquinate. 2-Dehydro-3-deoxy-D-arabino-heptonate 7-phosphate <=> 3-Dehydroquinate + Orthophosphate (R03083, EC 4.2.3.4). Catalysed by 3-dehydroquinate synthase: aroB (L0Y47_02840).
* Acetyl phosphate <=> Acetyl-CoA. Acetyl-CoA + Orthophosphate <=> CoA + Acetyl phosphate (R00230, EC 2.3.1.8). Catalysed by phosphate acetyltransferase: pta (L0Y47_20355).
* Acetate <=> Acetyl-CoA. ATP + Acetate + CoA <=> AMP + Diphosphate + Acetyl-CoA (R00235, EC 6.2.1.1). Catalysed by acetyl-CoA synthetase: acs (L0Y47_17025), acs (L0Y47_20110).
* 10-Formyltetrahydrofolate <=> 5,10-Methenyltetrahydrofolate. 5,10-Methenyltetrahydrofolate + H2O <=> 10-Formyltetrahydrofolate + H+ (R01655, EC 3.5.4.9). Catalysed by methylenetetrahydrofolate dehydrogenase (NADP+) / methenyltetrahydrofolate cyclohydrolase: folD (L0Y47_11120).
* 5,10-Methenyltetrahydrofolate <=> 5,10-Methylenetetrahydrofolate. 5,10-Methylenetetrahydrofolate + NADP+ <=> 5,10-Methenyltetrahydrofolate + NADPH (R01220, EC 1.5.1.5). Catalysed by methylenetetrahydrofolate dehydrogenase (NADP+) / methenyltetrahydrofolate cyclohydrolase: folD.
* IMP <=> Inosine. IMP + H2O <=> Inosine + Orthophosphate (R01126, EC 3.1.3.5). Catalysed by 5'/3'-nucleotidase: surE (L0Y47_16580).
* AMP <=> Adenosine. AMP + H2O <=> Adenosine + Orthophosphate (R00183, EC 3.1.3.5). Catalysed by 5'/3'-nucleotidase: surE.
* L-Glutamine <=> Carbamoyl phosphate. 2 ATP + L-Glutamine + HCO3- + H2O <=> 2 ADP + Orthophosphate + L-Glutamate + Carbamoyl phosphate (R00575, EC 6.3.5.5). Catalysed by carbamoyl-phosphate synthase large subunit: carB (L0Y47_20240); carbamoyl-phosphate synthase small subunit: carA (L0Y47_20245).
* Orotate + 5-Phospho-alpha-D-ribose 1-diphosphate <=> Orotidine 5'-phosphate. Orotidine 5'-phosphate + Diphosphate <=> Orotate + 5-Phospho-alpha-D-ribose 1-diphosphate (R01870, EC 2.4.2.10). Catalysed by orotate phosphoribosyltransferase: pyrE (L0Y47_24670).
* Orotidine 5'-phosphate <=> UMP. Orotidine 5'-phosphate <=> UMP + CO2 (R00965, EC 4.1.1.23). Catalysed by orotidine-5'-phosphate decarboxylase: pyrF (L0Y47_10510).
* Urocanate <=> 4-Imidazolone-5-propanoate. 4-Imidazolone-5-propanoate <=> Urocanate + H2O (R02914, EC 4.2.1.49). Catalysed by urocanate hydratase: hutU (L0Y47_22950).
* 5-Hydroxy-2-oxo-4-ureido-2,5-dihydro-1H-imidazole-5-carboxylate <=> (S)-Allantoin. 5-Hydroxy-2-oxo-4-ureido-2,5-dihydro-1H-imidazole-5-carboxylate <=> (S)-Allantoin + CO2 (R06604, EC 4.1.1.97). Catalysed by 2-oxo-4-hydroxy-4-carboxy-5-ureidoimidazoline decarboxylase: uraD (L0Y47_15250).
* (S)-Allantoin <=> Allantoate. (S)-Allantoin + H2O <=> Allantoate (R02425, EC 3.5.2.5). Catalysed by allantoinase: puuE (L0Y47_15245).
* 7,8-Dihydroneopterin 3'-triphosphate <=> 6-Pyruvoyltetrahydropterin. 7,8-Dihydroneopterin 3'-triphosphate <=> 6-Pyruvoyltetrahydropterin + Triphosphate (R04286, EC 4.2.3.12). Catalysed by 6-pyruvoyltetrahydropterin/6-carboxytetrahydropterin synthase: queD.
* L-Serine <=> O-Acetyl-L-serine. L-Serine + Acetyl-CoA <=> O-Acetyl-L-serine + CoA (R00586, EC 2.3.1.30). Catalysed by serine O-acetyltransferase: cysE (L0Y47_19455).
* dUTP <=> dUMP. dUTP + H2O <=> dUMP + Diphosphate (R02100, EC 3.6.1.23). Catalysed by dUTP diphosphatase: dut (L0Y47_24650).
* dTMP <=> dTDP. ATP + dTMP <=> ADP + dTDP (R02094, EC 2.7.4.9). Catalysed by dTMP kinase: tmk (L0Y47_08755).
* Chorismate <=> Anthranilate. Chorismate + Ammonia <=> Anthranilate + Pyruvate + H2O (R00985, EC 4.1.3.27). Catalysed by anthranilate synthase component I: trpE (L0Y47_22615).
* Chorismate <=> Anthranilate. Chorismate + L-Glutamine <=> Anthranilate + Pyruvate + L-Glutamate (R00986, EC 4.1.3.27). Catalysed by anthranilate synthase component I: trpE.
* L-Tyrosine <=> 3-(4-Hydroxyphenyl)pyruvate. L-Tyrosine + 2-Oxoglutarate <=> 3-(4-Hydroxyphenyl)pyruvate + L-Glutamate (R00734, EC 2.6.1.9). Catalysed by histidinol-phosphate aminotransferase: hisC.
* 4-Maleylacetoacetate <=> 4-Fumarylacetoacetate (R03181, EC 5.2.1.2). Catalysed by maleylacetoacetate isomerase: maiA (L0Y47_09385).
* Iminoaspartate <=> Quinolinate. Quinolinate + 2 H2O + Orthophosphate <=> Iminoaspartate + Glycerone phosphate (R04292, EC 2.5.1.72). Catalysed by quinolinate synthase: nadA (L0Y47_06840).
* (8S)-3',8-Cyclo-7,8-dihydroguanosine 5'-triphosphate <=> Precursor Z. (8S)-3',8-Cyclo-7,8-dihydroguanosine 5'-triphosphate + H2O <=> Precursor Z + Diphosphate (R11372, EC 4.6.1.17). Catalysed by cyclic pyranopterin monophosphate synthase: moaC (L0Y47_05495).
* Precursor Z <=> Molybdopterin. Precursor Z + 2 Thiocarboxy-[sulfur-carrier protein] <=> Molybdopterin + 2 Sulfur-carrier protein (R09395, EC 2.8.1.12). Catalysed by molybdopterin synthase catalytic subunit: moaE (L0Y47_05505).
* Molybdopterin <=> Adenylated molybdopterin. ATP + Molybdopterin <=> Diphosphate + Adenylated molybdopterin (R09726, EC 2.7.7.75). Catalysed by molybdopterin adenylyltransferase: moaB (L0Y47_09550).
* N,N-Dimethylglycine <=> Sarcosine. N,N-Dimethylglycine + 2 Oxidized ferredoxin + H2O <=> Sarcosine + Formaldehyde + 2 Reduced ferredoxin + 2 H+ (R13028, EC 1.5.7.3). Catalysed by N,N-dimethylglycine/sarcosine dehydrogenase: dgcA (L0Y47_02575).
* Sarcosine <=> Glycine. Sarcosine + 2 Oxidized ferredoxin + H2O <=> Glycine + Formaldehyde + 2 Reduced ferredoxin + 2 H+ (R13029, EC 1.5.7.3). Catalysed by N,N-dimethylglycine/sarcosine dehydrogenase: dgcA.
* dTDP-glucose <=> dTDP-4-oxo-6-deoxy-D-glucose. dTDP-glucose <=> dTDP-4-oxo-6-deoxy-D-glucose + H2O (R06513, EC 4.2.1.46). Catalysed by dTDP-glucose 4,6-dehydratase: rfbB (L0Y47_24095).
* Xanthosine 5'-phosphate <=> GMP. ATP + Xanthosine 5'-phosphate + Ammonia <=> AMP + Diphosphate + GMP (R01230, EC 6.3.5.2). Catalysed by GMP synthase (glutamine-hydrolysing): guaA (L0Y47_19300).
